Oxidative phosphorylation in Homo sapiens
Subsystem of HOP92 (SysBioChalmers/EnzymeConstrained_humanModels), a genome-scale metabolic model of Homo sapiens. It holds 9 reactions and 100 genes.

reaction | equation | compartment | EC | gene rule | PMID
HMR_3975 | H2O + PPi -> H+ + 2 Pi | endoplasmic reticulum | 3.6.1.1 | LHPP or PPA2 or PRUNE1 or PPA1 | 10542310, 16300924
HMR_3977 | H2O + PPi -> H+ + 2 Pi | cytosol | 3.6.1.1 | LHPP or PPA2 or PRUNE1 or PPA1 | 10542310, 16300924
HMR_3979 | H2O + PPi -> H+ + 2 Pi | peroxisome | 3.6.1.1 | LHPP or PPA2 or PRUNE1 or PPA1 | 10542310, 16300924
HMR_6911 | FADH2 + ubiquinone <-> FAD + ubiquinol | mitochondria | 1.5.5.1 | ETFB or ETFA or SDHC or ETFDH | -
HMR_6912 | H2O + PPi -> H+ + 2 Pi | mitochondria | 3.6.1.1 | LHPP or PPA2 or PRUNE1 or PPA1 | 10542310, 16300924
HMR_6916 | ADP [mitochondria] + Pi [mitochondria] + 3 H+ [inner mitochondria] -> ATP [mitochondria] + 2 H+ [mitochondria] + H2O [mitochondria] | several | 3.6.1.3, 3.6.1.5, 3.6.3.1, 3.6.3.10, 3.6.3.14, 3.6.3.8, 3.6.3.9, 3.6.4.3, 3.6.4.4, 3.6.4.6, 3.6.4.12, 3.6.4.13 | ATP5F1D and ATP5F1B and ATP5PB and ATP5F1E and ATP5MC2 and ATP5F1A and ATP5MC3 and ATP5PF and ATP5MJ and ATP5MC1 and ATP5F1C and ATP5MG and ATP5PD and ATP5ME and ATP5MK and MT-ATP6 and MT-ATP8 and ATP5MF and ATP5PO | 2687158
HMR_6921 | 5 H+ [mitochondria] + NADH [mitochondria] + ubiquinone [mitochondria] -> NAD+ [mitochondria] + ubiquinol [mitochondria] + 4 H+ [inner mitochondria] | several | 1.6.5.3 | NDUFAB1 and NDUFS1 and NDUFB4 and NDUFB2 and NDUFB7 and NDUFC1 and NDUFS8 and NDUFS7 and NDUFB3 and NDUFA8 and NDUFA1 and NDUFA5 and NDUFA10 and NDUFA2 and NDUFB5 and NDUFA9 and NDUFB10 and NDUFS6 and NDUFB11 and NDUFB9 and NDUFC2 and NDUFS2 and NDUFV3 and NDUFS4 and NDUFB6 and NDUFB8 and NDUFV1 and NDUFS5 and NDUFA3 and NDUFA11 and NDUFV2 and NDUFB1 and NDUFA12 and NDUFA6 and NDUFA13 and COXFA4 and MT-ND6 and MT-ND2 and MT-ND5 and MT-ND3 and MT-ND4 and MT-ND1 and MT-ND4L and NDUFS3 | 8443209
HMR_6918 | 2 ferricytochrome C [mitochondria] + 2 H+ [mitochondria] + ubiquinol [mitochondria] -> 2 ferrocytochrome C [mitochondria] + ubiquinone [mitochondria] + 4 H+ [inner mitochondria] | several | 1.10.2.2 | UQCRC1 and UQCR11 and UQCRC2 and UQCRB and UQCRQ and UQCRFS1 and UQCRH and CYC1 and UQCR10 and MT-CYB | 459885
CYOOm3i | 4 ferrocytochrome C [mitochondria] + 7.92 H+ [mitochondria] + O2 [mitochondria] -> 4 ferricytochrome C [mitochondria] + 1.96 H2O [mitochondria] + 0.02 O2- [mitochondria] + 4 H+ [inner mitochondria] | several | - | COX6A1 and COX7A2 and COX6B1 and COX7C and COX4I2 and COX4I1 and COX7B and COX5B and COX6A2 and COX6B2 and COX7A1 and COX6C and COX7B2 and COX8A and COX5A and COX8C and MT-CO2 and MT-CO1 and MT-CO3 | -